Lysine degradation in an organism that the file does not name
Subsystem of ecKmarx_batch (ecModels, model), a genome-scale metabolic model of an organism that the file does not name. It holds 45 reactions and 11 genes.

- 2-oxoadipic acid + enzyme N6-(lipoyl)lysine + 2 H+ -> [dihydrolipoyllysine-residue succinyltransferase] S-glutaryldihydrolipoyllysine + CO2 in the mitochondrion. 2-Oxoadipate:lipoamde 2-oxidoreductase(decarboxylating and acceptor-succinylating) (EC 1.2.4.2), encoded by KGD1 [KLMA_60541].
- [dihydrolipoyllysine-residue succinyltransferase] S-glutaryldihydrolipoyllysine + CoA -> enzyme N6-(dihydrolipoyl)lysine + glutaryl-CoA in the mitochondrion. Glutaryl-CoA:dihydrolipoamide S-succinyltransferase (reversible) (EC 2.3.1.61), encoded by KGD2 [KLMA_50493].
- enzyme N6-(dihydrolipoyl)lysine + glutaryl-CoA -> [dihydrolipoyllysine-residue succinyltransferase] S-glutaryldihydrolipoyllysine + CoA in the mitochondrion. Glutaryl-CoA:dihydrolipoamide S-succinyltransferase (EC 2.3.1.61), encoded by KGD2 [KLMA_50493].
- 2-oxoglutarate + H+ + N6,N6,N6-trimethyl-L-lysine + oxygen -> 3-hydroxy-N6,N6,N6-trimethyl-L-lysine + CO2 + succinate in the cytoplasm. N6,N6,N6-Trimethyl-L-lysine,2-oxoglutarate:oxygen oxidoreductase (3-hydroxylating) (EC 1.14.11.8), encoded by KLMA_10537.
- H2O + L-allysine + NAD -> 2 H+ + L-2-aminoadipate + NADH in the cytoplasm. L-2-Aminoadipate-6-semialdehyde:NAD+ 6-oxidoreductase (EC 1.2.1.31), encoded by LYS2 [KLMA_80299].
- 2 H+ + L-2-aminoadipate + NADH -> H2O + L-allysine + NAD in the cytoplasm. L-2-Aminoadipate-6-semialdehyde:NAD+ 6-oxidoreductase (reversible) (EC 1.2.1.31), encoded by LYS2 [KLMA_80299].
- H2O + L-allysine + NADP(+) -> 2 H+ + L-2-aminoadipate + NADPH in the cytoplasm. L-2-Aminoadipate-6-semialdehyde:NADP+ 6-oxidoreductase (EC 1.2.1.31), encoded by LYS2 [KLMA_80299].
- 2 H+ + L-2-aminoadipate + NADPH -> H2O + L-allysine + NADP(+) in the cytoplasm. L-2-Aminoadipate-6-semialdehyde:NADP+ 6-oxidoreductase (reversible) (EC 1.2.1.31), encoded by LYS2 [KLMA_80299].
- protein lysine + S-adenosyl-L-methionine -> pmet_r_0729 in the cytoplasm. protein lysine[c]+S-adenosyl-L-methionine[c]<=>protein N6-methyl-L-lysine[c]+S-adenosyl-L-homocysteine[c] (arm), encoded by CTM1 [KLMA_20447] or DOT1 [KLMA_40588] or GCD11 [KLMA_60442] or SET1 [KLMA_60252] or SET2 [KLMA_10383] or SET5 [KLMA_10511] or SET6 [KLMA_30450].
- pmet_r_0729 + 0.0073099 prot_W0T679 -> H+ + protein N6-methyl-L-lysine + S-adenosyl-L-homocysteine in the cytoplasm. protein lysine[c]+S-adenosyl-L-methionine[c]<=>protein N6-methyl-L-lysine[c]+S-adenosyl-L-homocysteine[c] (No1), encoded by CTM1 [KLMA_20447].
- H+ + protein N6-methyl-L-lysine + S-adenosyl-L-homocysteine -> pmet_r_0729_REV in the cytoplasm. protein lysine[c]+S-adenosyl-L-methionine[c]<=>protein N6-methyl-L-lysine[c]+S-adenosyl-L-homocysteine[c] (reversible) (arm), encoded by CTM1 [KLMA_20447] or DOT1 [KLMA_40588] or GCD11 [KLMA_60442] or SET1 [KLMA_60252] or SET2 [KLMA_10383] or SET5 [KLMA_10511] or SET6 [KLMA_30450].
- 0.0073099 prot_W0T679 + pmet_r_0729_REV -> protein lysine + S-adenosyl-L-methionine in the cytoplasm. protein lysine[c]+S-adenosyl-L-methionine[c]<=>protein N6-methyl-L-lysine[c]+S-adenosyl-L-homocysteine[c] (reversible) (No1), encoded by CTM1 [KLMA_20447].
- protein N6-methyl-L-lysine + S-adenosyl-L-methionine -> pmet_r_0730 in the cytoplasm. S-adenosyl-L-methionine:cytochrome-c-L-lysine N6-methyltransferase (arm), encoded by CTM1 [KLMA_20447] or DOT1 [KLMA_40588] or GCD11 [KLMA_60442] or SET1 [KLMA_60252] or SET2 [KLMA_10383] or SET5 [KLMA_10511] or SET6 [KLMA_30450].
- 0.0073099 prot_W0T679 + pmet_r_0730 -> H+ + protein N6,N6-dimethyl-L-lysine + S-adenosyl-L-homocysteine in the cytoplasm. S-adenosyl-L-methionine:cytochrome-c-L-lysine N6-methyltransferase (No1), encoded by CTM1 [KLMA_20447].
- H+ + protein N6,N6-dimethyl-L-lysine + S-adenosyl-L-homocysteine -> pmet_r_0730_REV in the cytoplasm. S-adenosyl-L-methionine:cytochrome-c-L-lysine N6-methyltransferase (reversible) (arm), encoded by CTM1 [KLMA_20447] or DOT1 [KLMA_40588] or GCD11 [KLMA_60442] or SET1 [KLMA_60252] or SET2 [KLMA_10383] or SET5 [KLMA_10511] or SET6 [KLMA_30450].
- 0.0073099 prot_W0T679 + pmet_r_0730_REV -> protein N6-methyl-L-lysine + S-adenosyl-L-methionine in the cytoplasm. S-adenosyl-L-methionine:cytochrome-c-L-lysine N6-methyltransferase (reversible) (No1), encoded by CTM1 [KLMA_20447].
- protein N6,N6-dimethyl-L-lysine + S-adenosyl-L-methionine -> pmet_r_0731 in the cytoplasm. S-adenosyl-L-methionine:cytochrome-c-L-lysine N6-methyltransferase (arm), encoded by DOT1 [KLMA_40588] or GCD11 [KLMA_60442] or SET1 [KLMA_60252] or SET2 [KLMA_10383].
- 0.0073099 prot_W0TAE4 + pmet_r_0731 -> protein N6,N6,N6-trimethyl-L-lysine + S-adenosyl-L-homocysteine in the cytoplasm. S-adenosyl-L-methionine:cytochrome-c-L-lysine N6-methyltransferase (No1), encoded by DOT1 [KLMA_40588].
- 0.0073099 prot_W0TF85 + pmet_r_0731 -> protein N6,N6,N6-trimethyl-L-lysine + S-adenosyl-L-homocysteine in the cytoplasm. S-adenosyl-L-methionine:cytochrome-c-L-lysine N6-methyltransferase (No2), encoded by GCD11 [KLMA_60442].
- 0.0073099 prot_W0TEP4 + pmet_r_0731 -> protein N6,N6,N6-trimethyl-L-lysine + S-adenosyl-L-homocysteine in the cytoplasm. S-adenosyl-L-methionine:cytochrome-c-L-lysine N6-methyltransferase (No3), encoded by SET1 [KLMA_60252].
- 0.0073099 prot_W0T3M6 + pmet_r_0731 -> protein N6,N6,N6-trimethyl-L-lysine + S-adenosyl-L-homocysteine in the cytoplasm. S-adenosyl-L-methionine:cytochrome-c-L-lysine N6-methyltransferase (No4), encoded by SET2 [KLMA_10383].
- 0.0073099 prot_W0TAE4 + pmet_r_0730_REV -> protein N6-methyl-L-lysine + S-adenosyl-L-methionine in the cytoplasm. S-adenosyl-L-methionine:cytochrome-c-L-lysine N6-methyltransferase (reversible) (No2), encoded by DOT1 [KLMA_40588].
- 0.0073099 prot_W0TF85 + pmet_r_0730_REV -> protein N6-methyl-L-lysine + S-adenosyl-L-methionine in the cytoplasm. S-adenosyl-L-methionine:cytochrome-c-L-lysine N6-methyltransferase (reversible) (No3), encoded by GCD11 [KLMA_60442].
- 0.0073099 prot_W0TEP4 + pmet_r_0730_REV -> protein N6-methyl-L-lysine + S-adenosyl-L-methionine in the cytoplasm. S-adenosyl-L-methionine:cytochrome-c-L-lysine N6-methyltransferase (reversible) (No4), encoded by SET1 [KLMA_60252].
- 0.0073099 prot_W0T3M6 + pmet_r_0730_REV -> protein N6-methyl-L-lysine + S-adenosyl-L-methionine in the cytoplasm. S-adenosyl-L-methionine:cytochrome-c-L-lysine N6-methyltransferase (reversible) (No5), encoded by SET2 [KLMA_10383].
- 0.0073099 prot_W0T500 + pmet_r_0730_REV -> protein N6-methyl-L-lysine + S-adenosyl-L-methionine in the cytoplasm. S-adenosyl-L-methionine:cytochrome-c-L-lysine N6-methyltransferase (reversible) (No6), encoded by SET5 [KLMA_10511].
- 0.0073099 prot_W0T8J7 + pmet_r_0730_REV -> protein N6-methyl-L-lysine + S-adenosyl-L-methionine in the cytoplasm. S-adenosyl-L-methionine:cytochrome-c-L-lysine N6-methyltransferase (reversible) (No7), encoded by SET6 [KLMA_30450].
- 0.0073099 prot_W0TAE4 + pmet_r_0730 -> H+ + protein N6,N6-dimethyl-L-lysine + S-adenosyl-L-homocysteine in the cytoplasm. S-adenosyl-L-methionine:cytochrome-c-L-lysine N6-methyltransferase (No2), encoded by DOT1 [KLMA_40588].
- 0.0073099 prot_W0TF85 + pmet_r_0730 -> H+ + protein N6,N6-dimethyl-L-lysine + S-adenosyl-L-homocysteine in the cytoplasm. S-adenosyl-L-methionine:cytochrome-c-L-lysine N6-methyltransferase (No3), encoded by GCD11 [KLMA_60442].
- 0.0073099 prot_W0TEP4 + pmet_r_0730 -> H+ + protein N6,N6-dimethyl-L-lysine + S-adenosyl-L-homocysteine in the cytoplasm. S-adenosyl-L-methionine:cytochrome-c-L-lysine N6-methyltransferase (No4), encoded by SET1 [KLMA_60252].
- 0.0073099 prot_W0T3M6 + pmet_r_0730 -> H+ + protein N6,N6-dimethyl-L-lysine + S-adenosyl-L-homocysteine in the cytoplasm. S-adenosyl-L-methionine:cytochrome-c-L-lysine N6-methyltransferase (No5), encoded by SET2 [KLMA_10383].
- 0.0073099 prot_W0T500 + pmet_r_0730 -> H+ + protein N6,N6-dimethyl-L-lysine + S-adenosyl-L-homocysteine in the cytoplasm. S-adenosyl-L-methionine:cytochrome-c-L-lysine N6-methyltransferase (No6), encoded by SET5 [KLMA_10511].
- 0.0073099 prot_W0T8J7 + pmet_r_0730 -> H+ + protein N6,N6-dimethyl-L-lysine + S-adenosyl-L-homocysteine in the cytoplasm. S-adenosyl-L-methionine:cytochrome-c-L-lysine N6-methyltransferase (No7), encoded by SET6 [KLMA_30450].
- 0.0073099 prot_W0TAE4 + pmet_r_0729_REV -> protein lysine + S-adenosyl-L-methionine in the cytoplasm. protein lysine[c]+S-adenosyl-L-methionine[c]<=>protein N6-methyl-L-lysine[c]+S-adenosyl-L-homocysteine[c] (reversible) (No2), encoded by DOT1 [KLMA_40588].
- 0.0073099 prot_W0TF85 + pmet_r_0729_REV -> protein lysine + S-adenosyl-L-methionine in the cytoplasm. protein lysine[c]+S-adenosyl-L-methionine[c]<=>protein N6-methyl-L-lysine[c]+S-adenosyl-L-homocysteine[c] (reversible) (No3), encoded by GCD11 [KLMA_60442].
- 0.0073099 prot_W0TEP4 + pmet_r_0729_REV -> protein lysine + S-adenosyl-L-methionine in the cytoplasm. protein lysine[c]+S-adenosyl-L-methionine[c]<=>protein N6-methyl-L-lysine[c]+S-adenosyl-L-homocysteine[c] (reversible) (No4), encoded by SET1 [KLMA_60252].
- 0.0073099 prot_W0T3M6 + pmet_r_0729_REV -> protein lysine + S-adenosyl-L-methionine in the cytoplasm. protein lysine[c]+S-adenosyl-L-methionine[c]<=>protein N6-methyl-L-lysine[c]+S-adenosyl-L-homocysteine[c] (reversible) (No5), encoded by SET2 [KLMA_10383].
- 0.0073099 prot_W0T500 + pmet_r_0729_REV -> protein lysine + S-adenosyl-L-methionine in the cytoplasm. protein lysine[c]+S-adenosyl-L-methionine[c]<=>protein N6-methyl-L-lysine[c]+S-adenosyl-L-homocysteine[c] (reversible) (No6), encoded by SET5 [KLMA_10511].
- 0.0073099 prot_W0T8J7 + pmet_r_0729_REV -> protein lysine + S-adenosyl-L-methionine in the cytoplasm. protein lysine[c]+S-adenosyl-L-methionine[c]<=>protein N6-methyl-L-lysine[c]+S-adenosyl-L-homocysteine[c] (reversible) (No7), encoded by SET6 [KLMA_30450].
- pmet_r_0729 + 0.0073099 prot_W0TAE4 -> H+ + protein N6-methyl-L-lysine + S-adenosyl-L-homocysteine in the cytoplasm. protein lysine[c]+S-adenosyl-L-methionine[c]<=>protein N6-methyl-L-lysine[c]+S-adenosyl-L-homocysteine[c] (No2), encoded by DOT1 [KLMA_40588].
- pmet_r_0729 + 0.0073099 prot_W0TF85 -> H+ + protein N6-methyl-L-lysine + S-adenosyl-L-homocysteine in the cytoplasm. protein lysine[c]+S-adenosyl-L-methionine[c]<=>protein N6-methyl-L-lysine[c]+S-adenosyl-L-homocysteine[c] (No3), encoded by GCD11 [KLMA_60442].
- pmet_r_0729 + 0.0073099 prot_W0TEP4 -> H+ + protein N6-methyl-L-lysine + S-adenosyl-L-homocysteine in the cytoplasm. protein lysine[c]+S-adenosyl-L-methionine[c]<=>protein N6-methyl-L-lysine[c]+S-adenosyl-L-homocysteine[c] (No4), encoded by SET1 [KLMA_60252].
- pmet_r_0729 + 0.0073099 prot_W0T3M6 -> H+ + protein N6-methyl-L-lysine + S-adenosyl-L-homocysteine in the cytoplasm. protein lysine[c]+S-adenosyl-L-methionine[c]<=>protein N6-methyl-L-lysine[c]+S-adenosyl-L-homocysteine[c] (No5), encoded by SET2 [KLMA_10383].
- pmet_r_0729 + 0.0073099 prot_W0T500 -> H+ + protein N6-methyl-L-lysine + S-adenosyl-L-homocysteine in the cytoplasm. protein lysine[c]+S-adenosyl-L-methionine[c]<=>protein N6-methyl-L-lysine[c]+S-adenosyl-L-homocysteine[c] (No6), encoded by SET5 [KLMA_10511].
- pmet_r_0729 + 0.0073099 prot_W0T8J7 -> H+ + protein N6-methyl-L-lysine + S-adenosyl-L-homocysteine in the cytoplasm. protein lysine[c]+S-adenosyl-L-methionine[c]<=>protein N6-methyl-L-lysine[c]+S-adenosyl-L-homocysteine[c] (No7), encoded by SET6 [KLMA_30450].